Lipid phosphate phosphatase-related protein type 4 (gene LPPR4, UniProt Q7Z2D5, HMDBP07319, locus 1p21.2); also called Brain-specific phosphatidic acid phosphatase-like protein 1, PRG-1, Plasticity-related gene 1 protein (part 2 of 11)

Organism: Homo sapiens

Associated metabolites
PA(18:1(11Z)/20:3(5Z,8Z,11Z)-O(14R,15S)); PA(18:1(11Z)/20:3(5Z,8Z,14Z)-O(11S,12R)); PA(18:1(11Z)/20:3(6,8,11)-OH(5)); PA(18:1(11Z)/20:3(8Z,11Z,14Z)); PA(18:1(11Z)/20:3(8Z,11Z,14Z)-2OH(5,6)); PA(18:1(11Z)/20:3(8Z,11Z,14Z)-O(5,6)); PA(18:1(11Z)/20:4(5E,8Z,12Z,14Z)-OH(11R)); PA(18:1(11Z)/20:4(5Z,7E,11Z,14Z)-OH(9)); PA(18:1(11Z)/20:4(5Z,8Z,10E,14Z)-OH(12S)); PA(18:1(11Z)/20:4(5Z,8Z,11Z,13E)+=O(15)); PA(18:1(11Z)/20:4(5Z,8Z,11Z,13E)-OH(15S)); PA(18:1(11Z)/20:4(5Z,8Z,11Z,14Z)); PA(18:1(11Z)/20:4(5Z,8Z,11Z,14Z)-OH(16R)); PA(18:1(11Z)/20:4(5Z,8Z,11Z,14Z)-OH(17)); PA(18:1(11Z)/20:4(5Z,8Z,11Z,14Z)-OH(18R)); PA(18:1(11Z)/20:4(5Z,8Z,11Z,14Z)-OH(19S)); PA(18:1(11Z)/20:4(5Z,8Z,11Z,14Z)-OH(20)); PA(18:1(11Z)/20:4(6E,8Z,11Z,13E)-2OH(5S,15S)); PA(18:1(11Z)/20:4(6E,8Z,11Z,14Z)+=O(5)); PA(18:1(11Z)/20:4(6E,8Z,11Z,14Z)-OH(5S)); PA(18:1(11Z)/20:4(6Z,8E,10E,14Z)-2OH(5S,12R)); PA(18:1(11Z)/20:4(7E,9E,11Z,13E)-3OH(5S,6R,15S)); PA(18:1(11Z)/20:4(8Z,11Z,14Z,17Z)); PA(18:1(11Z)/20:4(8Z,11Z,14Z,17Z)-2OH(5S,6R)); PA(18:1(11Z)/20:5(5Z,8Z,10E,14Z,17Z)-OH(12)); PA(18:1(11Z)/20:5(5Z,8Z,11Z,14Z,16E)-OH(18)); PA(18:1(11Z)/20:5(5Z,8Z,11Z,14Z,16E)-OH(18R)); PA(18:1(11Z)/20:5(5Z,8Z,11Z,14Z,17Z)); PA(18:1(11Z)/20:5(6E,8Z,11Z,14Z,17Z)-OH(5)); PA(18:1(11Z)/20:5(7Z,9Z,11E,13E,17Z)-3OH(5,6,15)); PA(18:1(11Z)/22:0); PA(18:1(11Z)/22:1(13Z)); PA(18:1(11Z)/22:2(13Z,16Z)); PA(18:1(11Z)/22:4(7Z,10Z,13Z,16Z)); PA(18:1(11Z)/22:5(4Z,7Z,10Z,13Z,16Z)); PA(18:1(11Z)/22:5(4Z,7Z,10Z,13Z,19Z)-O(16,17)); PA(18:1(11Z)/22:5(7Z,10Z,13Z,16Z,19Z)); PA(18:1(11Z)/22:6(4Z,7Z,10Z,12E,16Z,19Z)-OH(14)); PA(18:1(11Z)/22:6(4Z,7Z,10Z,13E,15E,19Z)-OH(17)); PA(18:1(11Z)/22:6(4Z,7Z,10Z,13Z,16Z,19Z)); PA(18:1(11Z)/22:6(4Z,7Z,11E,13Z,15E,19Z)-2OH(10S,17)); PA(18:1(11Z)/22:6(4Z,8Z,10Z,13Z,16Z,19Z)-OH(7)); PA(18:1(11Z)/22:6(5Z,7Z,10Z,13Z,16Z,19Z)-OH(4)); PA(18:1(11Z)/22:6(5Z,8E,10Z,13Z,15E,19Z)-2OH(7S, 17S)); PA(18:1(11Z)/24:0); PA(18:1(11Z)/24:1(15Z)); PA(18:1(11Z)/5-iso PGF2VI); PA(18:1(11Z)/6 keto-PGF1alpha); PA(18:1(11Z)/LTE4); PA(18:1(11Z)/PGD1); PA(18:1(11Z)/PGD2); PA(18:1(11Z)/PGE1); PA(18:1(11Z)/PGE2); PA(18:1(11Z)/PGF1alpha); PA(18:1(11Z)/PGF2alpha); PA(18:1(11Z)/PGJ2); PA(18:1(11Z)/TXB2); PA(18:1(12Z)-2OH(9,10)/10:0); PA(18:1(12Z)-2OH(9,10)/12:0); PA(18:1(12Z)-2OH(9,10)/13:0); PA(18:1(12Z)-2OH(9,10)/14:0); PA(18:1(12Z)-2OH(9,10)/14:1(9Z)); PA(18:1(12Z)-2OH(9,10)/15:0); PA(18:1(12Z)-2OH(9,10)/16:0); PA(18:1(12Z)-2OH(9,10)/16:1(9Z)); PA(18:1(12Z)-2OH(9,10)/17:0); PA(18:1(12Z)-2OH(9,10)/18:0); PA(18:1(12Z)-2OH(9,10)/18:1(11Z)); PA(18:1(12Z)-2OH(9,10)/18:1(9Z)); PA(18:1(12Z)-2OH(9,10)/18:2(9Z,11Z)); PA(18:1(12Z)-2OH(9,10)/18:2(9Z,12Z)); PA(18:1(12Z)-2OH(9,10)/18:3(6Z,9Z,12Z)); PA(18:1(12Z)-2OH(9,10)/18:3(9Z,12Z,15Z)); PA(18:1(12Z)-2OH(9,10)/18:4(6Z,9Z,12Z,15Z)); PA(18:1(12Z)-2OH(9,10)/19:0); PA(18:1(12Z)-2OH(9,10)/19:2(10Z,13Z)); PA(18:1(12Z)-2OH(9,10)/20:0); PA(18:1(12Z)-2OH(9,10)/20:1(11Z)); PA(18:1(12Z)-2OH(9,10)/20:2(11Z,14Z)); PA(18:1(12Z)-2OH(9,10)/20:3(5Z,8Z,11Z)); PA(18:1(12Z)-2OH(9,10)/20:3(8Z,11Z,14Z)); PA(18:1(12Z)-2OH(9,10)/20:4(5Z,8Z,11Z,14Z)); PA(18:1(12Z)-2OH(9,10)/20:4(8Z,11Z,14Z,17Z)); PA(18:1(12Z)-2OH(9,10)/20:5(5Z,8Z,11Z,14Z,17Z)); PA(18:1(12Z)-2OH(9,10)/21:0); PA(18:1(12Z)-2OH(9,10)/22:0); PA(18:1(12Z)-2OH(9,10)/22:1(13Z)); PA(18:1(12Z)-2OH(9,10)/22:2(13Z,16Z)); PA(18:1(12Z)-2OH(9,10)/22:4(7Z,10Z,13Z,16Z)); PA(18:1(12Z)-2OH(9,10)/22:5(4Z,7Z,10Z,13Z,16Z)); PA(18:1(12Z)-2OH(9,10)/22:5(7Z,10Z,13Z,16Z,19Z)); PA(18:1(12Z)-2OH(9,10)/22:6(4Z,7Z,10Z,13Z,16Z,19Z)); PA(18:1(12Z)-2OH(9,10)/24:0); PA(18:1(12Z)-2OH(9,10)/24:1(15Z)); PA(18:1(12Z)-2OH(9,10)/2:0); PA(18:1(12Z)-2OH(9,10)/8:0); PA(18:1(12Z)-2OH(9,10)/a-13:0); PA(18:1(12Z)-2OH(9,10)/a-15:0); PA(18:1(12Z)-2OH(9,10)/a-17:0); PA(18:1(12Z)-2OH(9,10)/a-21:0); PA(18:1(12Z)-2OH(9,10)/a-25:0); PA(18:1(12Z)-2OH(9,10)/i-12:0); PA(18:1(12Z)-2OH(9,10)/i-13:0); PA(18:1(12Z)-2OH(9,10)/i-14:0); PA(18:1(12Z)-2OH(9,10)/i-15:0); PA(18:1(12Z)-2OH(9,10)/i-16:0); PA(18:1(12Z)-2OH(9,10)/i-17:0); PA(18:1(12Z)-2OH(9,10)/i-18:0); PA(18:1(12Z)-2OH(9,10)/i-19:0); PA(18:1(12Z)-2OH(9,10)/i-20:0); PA(18:1(12Z)-2OH(9,10)/i-21:0); PA(18:1(12Z)-2OH(9,10)/i-22:0); PA(18:1(12Z)-2OH(9,10)/i-24:0); PA(18:1(12Z)-2OH(9,10)/P-16:0); PA(18:1(12Z)-O(9S,10R)/10:0); PA(18:1(12Z)-O(9S,10R)/12:0); PA(18:1(12Z)-O(9S,10R)/13:0); PA(18:1(12Z)-O(9S,10R)/14:0); PA(18:1(12Z)-O(9S,10R)/14:1(9Z)); PA(18:1(12Z)-O(9S,10R)/15:0); PA(18:1(12Z)-O(9S,10R)/16:0); PA(18:1(12Z)-O(9S,10R)/16:1(9Z)); PA(18:1(12Z)-O(9S,10R)/17:0); PA(18:1(12Z)-O(9S,10R)/18:0); PA(18:1(12Z)-O(9S,10R)/18:1(11Z)); PA(18:1(12Z)-O(9S,10R)/18:1(9Z)); PA(18:1(12Z)-O(9S,10R)/18:2(9Z,11Z)); PA(18:1(12Z)-O(9S,10R)/18:2(9Z,12Z)); PA(18:1(12Z)-O(9S,10R)/18:3(6Z,9Z,12Z)); PA(18:1(12Z)-O(9S,10R)/18:3(9Z,12Z,15Z)); PA(18:1(12Z)-O(9S,10R)/18:4(6Z,9Z,12Z,15Z)); PA(18:1(12Z)-O(9S,10R)/19:0); PA(18:1(12Z)-O(9S,10R)/19:2(10Z,13Z)); PA(18:1(12Z)-O(9S,10R)/20:0); PA(18:1(12Z)-O(9S,10R)/20:1(11Z)); PA(18:1(12Z)-O(9S,10R)/20:2(11Z,14Z)); PA(18:1(12Z)-O(9S,10R)/20:3(5Z,8Z,11Z)); PA(18:1(12Z)-O(9S,10R)/20:3(8Z,11Z,14Z)); PA(18:1(12Z)-O(9S,10R)/20:4(5Z,8Z,11Z,14Z)); PA(18:1(12Z)-O(9S,10R)/20:4(8Z,11Z,14Z,17Z)); PA(18:1(12Z)-O(9S,10R)/20:5(5Z,8Z,11Z,14Z,17Z)); PA(18:1(12Z)-O(9S,10R)/21:0); PA(18:1(12Z)-O(9S,10R)/22:0); PA(18:1(12Z)-O(9S,10R)/22:1(13Z)); PA(18:1(12Z)-O(9S,10R)/22:2(13Z,16Z)); PA(18:1(12Z)-O(9S,10R)/22:4(7Z,10Z,13Z,16Z)); PA(18:1(12Z)-O(9S,10R)/22:5(4Z,7Z,10Z,13Z,16Z)); PA(18:1(12Z)-O(9S,10R)/22:5(7Z,10Z,13Z,16Z,19Z)); PA(18:1(12Z)-O(9S,10R)/22:6(4Z,7Z,10Z,13Z,16Z,19Z)); PA(18:1(12Z)-O(9S,10R)/24:0); PA(18:1(12Z)-O(9S,10R)/24:1(15Z)); PA(18:1(12Z)-O(9S,10R)/2:0); PA(18:1(12Z)-O(9S,10R)/8:0); PA(18:1(12Z)-O(9S,10R)/a-13:0); PA(18:1(12Z)-O(9S,10R)/a-15:0); PA(18:1(12Z)-O(9S,10R)/a-17:0); PA(18:1(12Z)-O(9S,10R)/a-21:0); PA(18:1(12Z)-O(9S,10R)/a-25:0); PA(18:1(12Z)-O(9S,10R)/i-12:0); PA(18:1(12Z)-O(9S,10R)/i-13:0); PA(18:1(12Z)-O(9S,10R)/i-14:0); PA(18:1(12Z)-O(9S,10R)/i-15:0); PA(18:1(12Z)-O(9S,10R)/i-16:0); PA(18:1(12Z)-O(9S,10R)/i-17:0); PA(18:1(12Z)-O(9S,10R)/i-18:0); PA(18:1(12Z)-O(9S,10R)/i-19:0); PA(18:1(12Z)-O(9S,10R)/i-20:0); PA(18:1(12Z)-O(9S,10R)/i-21:0); PA(18:1(12Z)-O(9S,10R)/i-22:0); PA(18:1(12Z)-O(9S,10R)/i-24:0); PA(18:1(12Z)-O(9S,10R)/P-16:0); PA(18:1(9Z)-O(12,13)/10:0); PA(18:1(9Z)-O(12,13)/12:0); PA(18:1(9Z)-O(12,13)/13:0); PA(18:1(9Z)-O(12,13)/14:0); PA(18:1(9Z)-O(12,13)/14:1(9Z)); PA(18:1(9Z)-O(12,13)/15:0); PA(18:1(9Z)-O(12,13)/16:0); PA(18:1(9Z)-O(12,13)/16:1(9Z)); PA(18:1(9Z)-O(12,13)/17:0); PA(18:1(9Z)-O(12,13)/18:0); PA(18:1(9Z)-O(12,13)/18:1(11Z)); PA(18:1(9Z)-O(12,13)/18:1(9Z)); PA(18:1(9Z)-O(12,13)/18:2(9Z,11Z)); PA(18:1(9Z)-O(12,13)/18:2(9Z,12Z)); PA(18:1(9Z)-O(12,13)/18:3(6Z,9Z,12Z)); PA(18:1(9Z)-O(12,13)/18:3(9Z,12Z,15Z)); PA(18:1(9Z)-O(12,13)/18:4(6Z,9Z,12Z,15Z)); PA(18:1(9Z)-O(12,13)/19:0); PA(18:1(9Z)-O(12,13)/19:2(10Z,13Z)); PA(18:1(9Z)-O(12,13)/20:0); PA(18:1(9Z)-O(12,13)/20:1(11Z)); PA(18:1(9Z)-O(12,13)/20:2(11Z,14Z)); PA(18:1(9Z)-O(12,13)/20:3(5Z,8Z,11Z)); PA(18:1(9Z)-O(12,13)/20:3(8Z,11Z,14Z)); PA(18:1(9Z)-O(12,13)/20:4(5Z,8Z,11Z,14Z)); PA(18:1(9Z)-O(12,13)/20:4(8Z,11Z,14Z,17Z)); PA(18:1(9Z)-O(12,13)/20:5(5Z,8Z,11Z,14Z,17Z)); PA(18:1(9Z)-O(12,13)/21:0); PA(18:1(9Z)-O(12,13)/22:0); PA(18:1(9Z)-O(12,13)/22:1(13Z)); PA(18:1(9Z)-O(12,13)/22:2(13Z,16Z)); PA(18:1(9Z)-O(12,13)/22:4(7Z,10Z,13Z,16Z)); PA(18:1(9Z)-O(12,13)/22:5(4Z,7Z,10Z,13Z,16Z)); PA(18:1(9Z)-O(12,13)/22:5(7Z,10Z,13Z,16Z,19Z)); PA(18:1(9Z)-O(12,13)/22:6(4Z,7Z,10Z,13Z,16Z,19Z)); PA(18:1(9Z)-O(12,13)/24:0); PA(18:1(9Z)-O(12,13)/24:1(15Z)); PA(18:1(9Z)-O(12,13)/2:0); PA(18:1(9Z)-O(12,13)/8:0); PA(18:1(9Z)-O(12,13)/a-13:0); PA(18:1(9Z)-O(12,13)/a-15:0); PA(18:1(9Z)-O(12,13)/a-17:0); PA(18:1(9Z)-O(12,13)/a-21:0); PA(18:1(9Z)-O(12,13)/a-25:0); PA(18:1(9Z)-O(12,13)/i-12:0); PA(18:1(9Z)-O(12,13)/i-13:0); PA(18:1(9Z)-O(12,13)/i-14:0); PA(18:1(9Z)-O(12,13)/i-15:0); PA(18:1(9Z)-O(12,13)/i-16:0); PA(18:1(9Z)-O(12,13)/i-17:0); PA(18:1(9Z)-O(12,13)/i-18:0); PA(18:1(9Z)-O(12,13)/i-19:0); PA(18:1(9Z)-O(12,13)/i-20:0); PA(18:1(9Z)-O(12,13)/i-21:0); PA(18:1(9Z)-O(12,13)/i-22:0); PA(18:1(9Z)-O(12,13)/i-24:0); PA(18:1(9Z)-O(12,13)/P-16:0); PA(18:1(9Z)/14:0); PA(18:1(9Z)/14:1(9Z)); PA(18:1(9Z)/15:0); PA(18:1(9Z)/16:0); PA(18:1(9Z)/16:1(9Z)); PA(18:1(9Z)/18:0); PA(18:1(9Z)/18:1(12Z)-2OH(9,10)); PA(18:1(9Z)/18:1(12Z)-O(9S,10R)); PA(18:1(9Z)/18:1(9Z)-O(12,13)); PA(18:1(9Z)/18:2(10E,12Z)+=O(9)); PA(18:1(9Z)/18:2(9Z,11E)+=O(13)); PA(18:1(9Z)/18:2(9Z,12Z)); PA(18:1(9Z)/18:3(10,12,15)-OH(9)); PA(18:1(9Z)/18:3(6Z,9Z,12Z)); PA(18:1(9Z)/18:3(9,11,15)-OH(13)); PA(18:1(9Z)/18:3(9Z,12Z,15Z)); PA(18:1(9Z)/18:4(6Z,9Z,12Z,15Z)); PA(18:1(9Z)/20:0); PA(18:1(9Z)/20:1(11Z)); PA(18:1(9Z)/20:2(11Z,14Z)); PA(18:1(9Z)/20:3(5Z,11Z,14Z)-O(8,9)); PA(18:1(9Z)/20:3(5Z,8Z,11Z)); PA(18:1(9Z)/20:3(5Z,8Z,11Z)-O(14R,15S)); PA(18:1(9Z)/20:3(5Z,8Z,14Z)-O(11S,12R)); PA(18:1(9Z)/20:3(6,8,11)-OH(5)); PA(18:1(9Z)/20:3(8Z,11Z,14Z)); PA(18:1(9Z)/20:3(8Z,11Z,14Z)-2OH(5,6)); PA(18:1(9Z)/20:3(8Z,11Z,14Z)-O(5,6)); PA(18:1(9Z)/20:4(5E,8Z,12Z,14Z)-OH(11R)); PA(18:1(9Z)/20:4(5Z,7E,11Z,14Z)-OH(9)); PA(18:1(9Z)/20:4(5Z,8Z,10E,14Z)-OH(12S)); PA(18:1(9Z)/20:4(5Z,8Z,11Z,13E)+=O(15)); PA(18:1(9Z)/20:4(5Z,8Z,11Z,13E)-OH(15S)); PA(18:1(9Z)/20:4(5Z,8Z,11Z,14Z)); PA(18:1(9Z)/20:4(5Z,8Z,11Z,14Z)-OH(16R)); PA(18:1(9Z)/20:4(5Z,8Z,11Z,14Z)-OH(17)); PA(18:1(9Z)/20:4(5Z,8Z,11Z,14Z)-OH(18R)); PA(18:1(9Z)/20:4(5Z,8Z,11Z,14Z)-OH(19S)); PA(18:1(9Z)/20:4(5Z,8Z,11Z,14Z)-OH(20)); PA(18:1(9Z)/20:4(6E,8Z,11Z,13E)-2OH(5S,15S)); PA(18:1(9Z)/20:4(6E,8Z,11Z,14Z)+=O(5)); PA(18:1(9Z)/20:4(6E,8Z,11Z,14Z)-OH(5S)); PA(18:1(9Z)/20:4(6Z,8E,10E,14Z)-2OH(5S,12R)); PA(18:1(9Z)/20:4(7E,9E,11Z,13E)-3OH(5S,6R,15S)); PA(18:1(9Z)/20:4(8Z,11Z,14Z,17Z)); PA(18:1(9Z)/20:4(8Z,11Z,14Z,17Z)-2OH(5S,6R)); PA(18:1(9Z)/20:5(5Z,8Z,10E,14Z,17Z)-OH(12)); PA(18:1(9Z)/20:5(5Z,8Z,11Z,14Z,16E)-OH(18)); PA(18:1(9Z)/20:5(5Z,8Z,11Z,14Z,16E)-OH(18R)); PA(18:1(9Z)/20:5(5Z,8Z,11Z,14Z,17Z)); PA(18:1(9Z)/20:5(6E,8Z,11Z,14Z,17Z)-OH(5)); PA(18:1(9Z)/20:5(7Z,9Z,11E,13E,17Z)-3OH(5,6,15)); PA(18:1(9Z)/22:0); PA(18:1(9Z)/22:1(13Z)); PA(18:1(9Z)/22:2(13Z,16Z)); PA(18:1(9Z)/22:4(7Z,10Z,13Z,16Z)); PA(18:1(9Z)/22:5(4Z,7Z,10Z,13Z,16Z)); PA(18:1(9Z)/22:5(4Z,7Z,10Z,13Z,19Z)-O(16,17)); PA(18:1(9Z)/22:5(7Z,10Z,13Z,16Z,19Z)); PA(18:1(9Z)/22:6(4Z,7Z,10Z,12E,16Z,19Z)-OH(14)); PA(18:1(9Z)/22:6(4Z,7Z,10Z,13E,15E,19Z)-OH(17)); PA(18:1(9Z)/22:6(4Z,7Z,10Z,13Z,16Z,19Z)); PA(18:1(9Z)/22:6(4Z,7Z,11E,13Z,15E,19Z)-2OH(10S,17)); PA(18:1(9Z)/22:6(4Z,8Z,10Z,13Z,16Z,19Z)-OH(7)); PA(18:1(9Z)/22:6(5Z,7Z,10Z,13Z,16Z,19Z)-OH(4)); PA(18:1(9Z)/22:6(5Z,8E,10Z,13Z,15E,19Z)-2OH(7S, 17S)); PA(18:1(9Z)/24:0); PA(18:1(9Z)/24:1(15Z)); PA(18:1(9Z)/5-iso PGF2VI); PA(18:1(9Z)/6 keto-PGF1alpha); PA(18:1(9Z)/LTE4); PA(18:1(9Z)/PGD1); PA(18:1(9Z)/PGD2); PA(18:1(9Z)/PGE1); PA(18:1(9Z)/PGE2); PA(18:1(9Z)/PGF1alpha); PA(18:1(9Z)/PGF2alpha); PA(18:1(9Z)/PGJ2); PA(18:1(9Z)/TXB2); PA(18:2(10E,12Z)+=O(9)/10:0); PA(18:2(10E,12Z)+=O(9)/12:0); PA(18:2(10E,12Z)+=O(9)/13:0); PA(18:2(10E,12Z)+=O(9)/14:0); PA(18:2(10E,12Z)+=O(9)/14:1(9Z)); PA(18:2(10E,12Z)+=O(9)/15:0); PA(18:2(10E,12Z)+=O(9)/16:0); PA(18:2(10E,12Z)+=O(9)/16:1(9Z)); PA(18:2(10E,12Z)+=O(9)/17:0); PA(18:2(10E,12Z)+=O(9)/18:0); PA(18:2(10E,12Z)+=O(9)/18:1(11Z)); PA(18:2(10E,12Z)+=O(9)/18:1(9Z)); PA(18:2(10E,12Z)+=O(9)/18:2(9Z,11Z)); PA(18:2(10E,12Z)+=O(9)/18:2(9Z,12Z)); PA(18:2(10E,12Z)+=O(9)/18:3(6Z,9Z,12Z)); PA(18:2(10E,12Z)+=O(9)/18:3(9Z,12Z,15Z)); PA(18:2(10E,12Z)+=O(9)/18:4(6Z,9Z,12Z,15Z)); PA(18:2(10E,12Z)+=O(9)/19:0); PA(18:2(10E,12Z)+=O(9)/19:2(10Z,13Z)); PA(18:2(10E,12Z)+=O(9)/20:0); PA(18:2(10E,12Z)+=O(9)/20:1(11Z)); PA(18:2(10E,12Z)+=O(9)/20:2(11Z,14Z)); PA(18:2(10E,12Z)+=O(9)/20:3(5Z,8Z,11Z)); PA(18:2(10E,12Z)+=O(9)/20:3(8Z,11Z,14Z)); PA(18:2(10E,12Z)+=O(9)/20:4(5Z,8Z,11Z,14Z)); PA(18:2(10E,12Z)+=O(9)/20:4(8Z,11Z,14Z,17Z)); PA(18:2(10E,12Z)+=O(9)/20:5(5Z,8Z,11Z,14Z,17Z)); PA(18:2(10E,12Z)+=O(9)/21:0); PA(18:2(10E,12Z)+=O(9)/22:0); PA(18:2(10E,12Z)+=O(9)/22:1(13Z)); PA(18:2(10E,12Z)+=O(9)/22:2(13Z,16Z)); PA(18:2(10E,12Z)+=O(9)/22:4(7Z,10Z,13Z,16Z)); PA(18:2(10E,12Z)+=O(9)/22:5(4Z,7Z,10Z,13Z,16Z)); PA(18:2(10E,12Z)+=O(9)/22:5(7Z,10Z,13Z,16Z,19Z)); PA(18:2(10E,12Z)+=O(9)/22:6(4Z,7Z,10Z,13Z,16Z,19Z)); PA(18:2(10E,12Z)+=O(9)/24:0); PA(18:2(10E,12Z)+=O(9)/24:1(15Z)); PA(18:2(10E,12Z)+=O(9)/2:0); PA(18:2(10E,12Z)+=O(9)/8:0); PA(18:2(10E,12Z)+=O(9)/a-13:0); PA(18:2(10E,12Z)+=O(9)/a-15:0); PA(18:2(10E,12Z)+=O(9)/a-17:0); PA(18:2(10E,12Z)+=O(9)/a-21:0); PA(18:2(10E,12Z)+=O(9)/a-25:0); PA(18:2(10E,12Z)+=O(9)/i-12:0); PA(18:2(10E,12Z)+=O(9)/i-13:0); PA(18:2(10E,12Z)+=O(9)/i-14:0); PA(18:2(10E,12Z)+=O(9)/i-15:0); PA(18:2(10E,12Z)+=O(9)/i-16:0); PA(18:2(10E,12Z)+=O(9)/i-17:0); PA(18:2(10E,12Z)+=O(9)/i-18:0); PA(18:2(10E,12Z)+=O(9)/i-19:0); PA(18:2(10E,12Z)+=O(9)/i-20:0); PA(18:2(10E,12Z)+=O(9)/i-21:0); PA(18:2(10E,12Z)+=O(9)/i-22:0); PA(18:2(10E,12Z)+=O(9)/i-24:0); PA(18:2(10E,12Z)+=O(9)/P-16:0); PA(18:2(9Z,11E)+=O(13)/10:0); PA(18:2(9Z,11E)+=O(13)/12:0); PA(18:2(9Z,11E)+=O(13)/13:0); PA(18:2(9Z,11E)+=O(13)/14:0); PA(18:2(9Z,11E)+=O(13)/14:1(9Z)); PA(18:2(9Z,11E)+=O(13)/15:0); PA(18:2(9Z,11E)+=O(13)/16:0); PA(18:2(9Z,11E)+=O(13)/16:1(9Z)); PA(18:2(9Z,11E)+=O(13)/17:0); PA(18:2(9Z,11E)+=O(13)/18:0); PA(18:2(9Z,11E)+=O(13)/18:1(11Z)); PA(18:2(9Z,11E)+=O(13)/18:1(9Z)); PA(18:2(9Z,11E)+=O(13)/18:2(9Z,11Z)); PA(18:2(9Z,11E)+=O(13)/18:2(9Z,12Z)); PA(18:2(9Z,11E)+=O(13)/18:3(6Z,9Z,12Z)); PA(18:2(9Z,11E)+=O(13)/18:3(9Z,12Z,15Z)); PA(18:2(9Z,11E)+=O(13)/18:4(6Z,9Z,12Z,15Z)); PA(18:2(9Z,11E)+=O(13)/19:0); PA(18:2(9Z,11E)+=O(13)/19:2(10Z,13Z)); PA(18:2(9Z,11E)+=O(13)/20:0); PA(18:2(9Z,11E)+=O(13)/20:1(11Z)); PA(18:2(9Z,11E)+=O(13)/20:2(11Z,14Z)); PA(18:2(9Z,11E)+=O(13)/20:3(5Z,8Z,11Z)); PA(18:2(9Z,11E)+=O(13)/20:3(8Z,11Z,14Z)); PA(18:2(9Z,11E)+=O(13)/20:4(5Z,8Z,11Z,14Z)); PA(18:2(9Z,11E)+=O(13)/20:4(8Z,11Z,14Z,17Z)); PA(18:2(9Z,11E)+=O(13)/20:5(5Z,8Z,11Z,14Z,17Z)); PA(18:2(9Z,11E)+=O(13)/21:0); PA(18:2(9Z,11E)+=O(13)/22:0); PA(18:2(9Z,11E)+=O(13)/22:1(13Z)); PA(18:2(9Z,11E)+=O(13)/22:2(13Z,16Z)); PA(18:2(9Z,11E)+=O(13)/22:4(7Z,10Z,13Z,16Z)); PA(18:2(9Z,11E)+=O(13)/22:5(4Z,7Z,10Z,13Z,16Z)); PA(18:2(9Z,11E)+=O(13)/22:5(7Z,10Z,13Z,16Z,19Z)); PA(18:2(9Z,11E)+=O(13)/22:6(4Z,7Z,10Z,13Z,16Z,19Z)); PA(18:2(9Z,11E)+=O(13)/24:0); PA(18:2(9Z,11E)+=O(13)/24:1(15Z)); PA(18:2(9Z,11E)+=O(13)/2:0); PA(18:2(9Z,11E)+=O(13)/8:0); PA(18:2(9Z,11E)+=O(13)/a-13:0); PA(18:2(9Z,11E)+=O(13)/a-15:0); PA(18:2(9Z,11E)+=O(13)/a-17:0); PA(18:2(9Z,11E)+=O(13)/a-21:0); PA(18:2(9Z,11E)+=O(13)/a-25:0); PA(18:2(9Z,11E)+=O(13)/i-12:0); PA(18:2(9Z,11E)+=O(13)/i-13:0); PA(18:2(9Z,11E)+=O(13)/i-14:0); PA(18:2(9Z,11E)+=O(13)/i-15:0); PA(18:2(9Z,11E)+=O(13)/i-16:0); PA(18:2(9Z,11E)+=O(13)/i-17:0); PA(18:2(9Z,11E)+=O(13)/i-18:0); PA(18:2(9Z,11E)+=O(13)/i-19:0); PA(18:2(9Z,11E)+=O(13)/i-20:0); PA(18:2(9Z,11E)+=O(13)/i-21:0); PA(18:2(9Z,11E)+=O(13)/i-22:0); PA(18:2(9Z,11E)+=O(13)/i-24:0); PA(18:2(9Z,11E)+=O(13)/P-16:0); PA(18:2(9Z,11Z)/18:1(12Z)-2OH(9,10)); PA(18:2(9Z,11Z)/18:1(12Z)-O(9S,10R)); PA(18:2(9Z,11Z)/18:1(9Z)-O(12,13)); PA(18:2(9Z,11Z)/18:2(10E,12Z)+=O(9)); PA(18:2(9Z,11Z)/18:2(9Z,11E)+=O(13)); PA(18:2(9Z,11Z)/18:3(10,12,15)-OH(9)); PA(18:2(9Z,11Z)/18:3(9,11,15)-OH(13)); PA(18:2(9Z,11Z)/20:3(5Z,11Z,14Z)-O(8,9)); PA(18:2(9Z,11Z)/20:3(5Z,8Z,11Z)-O(14R,15S)); PA(18:2(9Z,11Z)/20:3(5Z,8Z,14Z)-O(11S,12R)); PA(18:2(9Z,11Z)/20:3(6,8,11)-OH(5)); PA(18:2(9Z,11Z)/20:3(8Z,11Z,14Z)-2OH(5,6)); PA(18:2(9Z,11Z)/20:3(8Z,11Z,14Z)-O(5,6)); PA(18:2(9Z,11Z)/20:4(5E,8Z,12Z,14Z)-OH(11R)); PA(18:2(9Z,11Z)/20:4(5Z,7E,11Z,14Z)-OH(9)); PA(18:2(9Z,11Z)/20:4(5Z,8Z,10E,14Z)-OH(12S)); PA(18:2(9Z,11Z)/20:4(5Z,8Z,11Z,13E)+=O(15)); PA(18:2(9Z,11Z)/20:4(5Z,8Z,11Z,13E)-OH(15S)); PA(18:2(9Z,11Z)/20:4(5Z,8Z,11Z,14Z)-OH(16R)); PA(18:2(9Z,11Z)/20:4(5Z,8Z,11Z,14Z)-OH(17)); PA(18:2(9Z,11Z)/20:4(5Z,8Z,11Z,14Z)-OH(18R)); PA(18:2(9Z,11Z)/20:4(5Z,8Z,11Z,14Z)-OH(19S)); PA(18:2(9Z,11Z)/20:4(5Z,8Z,11Z,14Z)-OH(20)); PA(18:2(9Z,11Z)/20:4(6E,8Z,11Z,13E)-2OH(5S,15S)); PA(18:2(9Z,11Z)/20:4(6E,8Z,11Z,14Z)+=O(5)); PA(18:2(9Z,11Z)/20:4(6E,8Z,11Z,14Z)-OH(5S)); PA(18:2(9Z,11Z)/20:4(6Z,8E,10E,14Z)-2OH(5S,12R)); PA(18:2(9Z,11Z)/20:4(7E,9E,11Z,13E)-3OH(5S,6R,15S)); PA(18:2(9Z,11Z)/20:4(8Z,11Z,14Z,17Z)-2OH(5S,6R)); PA(18:2(9Z,11Z)/20:5(5Z,8Z,10E,14Z,17Z)-OH(12)); PA(18:2(9Z,11Z)/20:5(5Z,8Z,11Z,14Z,16E)-OH(18)); PA(18:2(9Z,11Z)/20:5(5Z,8Z,11Z,14Z,16E)-OH(18R)); PA(18:2(9Z,11Z)/20:5(6E,8Z,11Z,14Z,17Z)-OH(5)); PA(18:2(9Z,11Z)/20:5(7Z,9Z,11E,13E,17Z)-3OH(5,6,15)); PA(18:2(9Z,11Z)/22:5(4Z,7Z,10Z,13Z,19Z)-O(16,17)); PA(18:2(9Z,11Z)/22:6(4Z,7Z,10Z,12E,16Z,19Z)-OH(14)); PA(18:2(9Z,11Z)/22:6(4Z,7Z,10Z,13E,15E,19Z)-OH(17)); PA(18:2(9Z,11Z)/22:6(4Z,7Z,11E,13Z,15E,19Z)-2OH(10S,17)); PA(18:2(9Z,11Z)/22:6(4Z,8Z,10Z,13Z,16Z,19Z)-OH(7)); PA(18:2(9Z,11Z)/22:6(5Z,7Z,10Z,13Z,16Z,19Z)-OH(4)); PA(18:2(9Z,11Z)/22:6(5Z,8E,10Z,13Z,15E,19Z)-2OH(7S, 17S)); PA(18:2(9Z,11Z)/5-iso PGF2VI); PA(18:2(9Z,11Z)/6 keto-PGF1alpha); PA(18:2(9Z,11Z)/LTE4); PA(18:2(9Z,11Z)/PGD1); PA(18:2(9Z,11Z)/PGD2); PA(18:2(9Z,11Z)/PGE1); PA(18:2(9Z,11Z)/PGE2); PA(18:2(9Z,11Z)/PGF1alpha); PA(18:2(9Z,11Z)/PGF2alpha); PA(18:2(9Z,11Z)/PGJ2); PA(18:2(9Z,11Z)/TXB2); PA(18:2(9Z,12Z)/14:0); PA(18:2(9Z,12Z)/14:1(9Z)); PA(18:2(9Z,12Z)/15:0); PA(18:2(9Z,12Z)/16:0); PA(18:2(9Z,12Z)/16:1(9Z)); PA(18:2(9Z,12Z)/18:0); PA(18:2(9Z,12Z)/18:1(11Z)); PA(18:2(9Z,12Z)/18:1(12Z)-2OH(9,10)); PA(18:2(9Z,12Z)/18:1(12Z)-O(9S,10R)); PA(18:2(9Z,12Z)/18:1(9Z)); PA(18:2(9Z,12Z)/18:1(9Z)-O(12,13)); PA(18:2(9Z,12Z)/18:2(10E,12Z)+=O(9)); PA(18:2(9Z,12Z)/18:2(9Z,11E)+=O(13)); PA(18:2(9Z,12Z)/18:2(9Z,12Z)); PA(18:2(9Z,12Z)/18:3(10,12,15)-OH(9)); PA(18:2(9Z,12Z)/18:3(6Z,9Z,12Z)); PA(18:2(9Z,12Z)/18:3(9,11,15)-OH(13)); PA(18:2(9Z,12Z)/18:3(9Z,12Z,15Z)); PA(18:2(9Z,12Z)/18:4(6Z,9Z,12Z,15Z)); PA(18:2(9Z,12Z)/20:0); PA(18:2(9Z,12Z)/20:1(11Z)); PA(18:2(9Z,12Z)/20:2(11Z,14Z)); PA(18:2(9Z,12Z)/20:3(5Z,11Z,14Z)-O(8,9)); PA(18:2(9Z,12Z)/20:3(5Z,8Z,11Z)); PA(18:2(9Z,12Z)/20:3(5Z,8Z,11Z)-O(14R,15S)); PA(18:2(9Z,12Z)/20:3(5Z,8Z,14Z)-O(11S,12R)); PA(18:2(9Z,12Z)/20:3(6,8,11)-OH(5)); PA(18:2(9Z,12Z)/20:3(8Z,11Z,14Z)); PA(18:2(9Z,12Z)/20:3(8Z,11Z,14Z)-2OH(5,6)); PA(18:2(9Z,12Z)/20:3(8Z,11Z,14Z)-O(5,6)); PA(18:2(9Z,12Z)/20:4(5E,8Z,12Z,14Z)-OH(11R)); PA(18:2(9Z,12Z)/20:4(5Z,7E,11Z,14Z)-OH(9)); PA(18:2(9Z,12Z)/20:4(5Z,8Z,10E,14Z)-OH(12S)); PA(18:2(9Z,12Z)/20:4(5Z,8Z,11Z,13E)+=O(15)); PA(18:2(9Z,12Z)/20:4(5Z,8Z,11Z,13E)-OH(15S)); PA(18:2(9Z,12Z)/20:4(5Z,8Z,11Z,14Z)); PA(18:2(9Z,12Z)/20:4(5Z,8Z,11Z,14Z)-OH(16R)); PA(18:2(9Z,12Z)/20:4(5Z,8Z,11Z,14Z)-OH(17)); PA(18:2(9Z,12Z)/20:4(5Z,8Z,11Z,14Z)-OH(18R)); PA(18:2(9Z,12Z)/20:4(5Z,8Z,11Z,14Z)-OH(19S)); PA(18:2(9Z,12Z)/20:4(5Z,8Z,11Z,14Z)-OH(20)); PA(18:2(9Z,12Z)/20:4(6E,8Z,11Z,13E)-2OH(5S,15S)); PA(18:2(9Z,12Z)/20:4(6E,8Z,11Z,14Z)+=O(5)); PA(18:2(9Z,12Z)/20:4(6E,8Z,11Z,14Z)-OH(5S)); PA(18:2(9Z,12Z)/20:4(6Z,8E,10E,14Z)-2OH(5S,12R)); PA(18:2(9Z,12Z)/20:4(7E,9E,11Z,13E)-3OH(5S,6R,15S)); PA(18:2(9Z,12Z)/20:4(8Z,11Z,14Z,17Z)); PA(18:2(9Z,12Z)/20:4(8Z,11Z,14Z,17Z)-2OH(5S,6R)); PA(18:2(9Z,12Z)/20:5(5Z,8Z,10E,14Z,17Z)-OH(12)); PA(18:2(9Z,12Z)/20:5(5Z,8Z,11Z,14Z,16E)-OH(18)); PA(18:2(9Z,12Z)/20:5(5Z,8Z,11Z,14Z,16E)-OH(18R)); PA(18:2(9Z,12Z)/20:5(5Z,8Z,11Z,14Z,17Z)); PA(18:2(9Z,12Z)/20:5(6E,8Z,11Z,14Z,17Z)-OH(5)); PA(18:2(9Z,12Z)/20:5(7Z,9Z,11E,13E,17Z)-3OH(5,6,15)); PA(18:2(9Z,12Z)/22:0); PA(18:2(9Z,12Z)/22:1(13Z)); PA(18:2(9Z,12Z)/22:2(13Z,16Z)); PA(18:2(9Z,12Z)/22:4(7Z,10Z,13Z,16Z)); PA(18:2(9Z,12Z)/22:5(4Z,7Z,10Z,13Z,16Z)); PA(18:2(9Z,12Z)/22:5(4Z,7Z,10Z,13Z,19Z)-O(16,17)); PA(18:2(9Z,12Z)/22:5(7Z,10Z,13Z,16Z,19Z)); PA(18:2(9Z,12Z)/22:6(4Z,7Z,10Z,12E,16Z,19Z)-OH(14)); PA(18:2(9Z,12Z)/22:6(4Z,7Z,10Z,13E,15E,19Z)-OH(17)); PA(18:2(9Z,12Z)/22:6(4Z,7Z,10Z,13Z,16Z,19Z)); PA(18:2(9Z,12Z)/22:6(4Z,7Z,11E,13Z,15E,19Z)-2OH(10S,17)); PA(18:2(9Z,12Z)/22:6(4Z,8Z,10Z,13Z,16Z,19Z)-OH(7)); PA(18:2(9Z,12Z)/22:6(5Z,7Z,10Z,13Z,16Z,19Z)-OH(4)); PA(18:2(9Z,12Z)/22:6(5Z,8E,10Z,13Z,15E,19Z)-2OH(7S, 17S)); PA(18:2(9Z,12Z)/24:0); PA(18:2(9Z,12Z)/24:1(15Z)); PA(18:2(9Z,12Z)/5-iso PGF2VI); PA(18:2(9Z,12Z)/6 keto-PGF1alpha); PA(18:2(9Z,12Z)/LTE4); PA(18:2(9Z,12Z)/PGD1); PA(18:2(9Z,12Z)/PGD2); PA(18:2(9Z,12Z)/PGE1); PA(18:2(9Z,12Z)/PGE2); PA(18:2(9Z,12Z)/PGF1alpha); PA(18:2(9Z,12Z)/PGF2alpha); PA(18:2(9Z,12Z)/PGJ2); PA(18:2(9Z,12Z)/TXB2); PA(18:3(10,12,15)-OH(9)/10:0); PA(18:3(10,12,15)-OH(9)/12:0); PA(18:3(10,12,15)-OH(9)/13:0); PA(18:3(10,12,15)-OH(9)/14:0); PA(18:3(10,12,15)-OH(9)/14:1(9Z)); PA(18:3(10,12,15)-OH(9)/15:0); PA(18:3(10,12,15)-OH(9)/16:0); PA(18:3(10,12,15)-OH(9)/16:1(9Z)); PA(18:3(10,12,15)-OH(9)/17:0); PA(18:3(10,12,15)-OH(9)/18:0); PA(18:3(10,12,15)-OH(9)/18:1(11Z)); PA(18:3(10,12,15)-OH(9)/18:1(9Z)); PA(18:3(10,12,15)-OH(9)/18:2(9Z,11Z)); PA(18:3(10,12,15)-OH(9)/18:2(9Z,12Z)); PA(18:3(10,12,15)-OH(9)/18:3(6Z,9Z,12Z)); PA(18:3(10,12,15)-OH(9)/18:3(9Z,12Z,15Z)); PA(18:3(10,12,15)-OH(9)/18:4(6Z,9Z,12Z,15Z)); PA(18:3(10,12,15)-OH(9)/19:0); PA(18:3(10,12,15)-OH(9)/19:2(10Z,13Z)); PA(18:3(10,12,15)-OH(9)/20:0); PA(18:3(10,12,15)-OH(9)/20:1(11Z)); PA(18:3(10,12,15)-OH(9)/20:2(11Z,14Z)); PA(18:3(10,12,15)-OH(9)/20:3(5Z,8Z,11Z)); PA(18:3(10,12,15)-OH(9)/20:3(8Z,11Z,14Z)); PA(18:3(10,12,15)-OH(9)/20:4(5Z,8Z,11Z,14Z)); PA(18:3(10,12,15)-OH(9)/20:4(8Z,11Z,14Z,17Z)); PA(18:3(10,12,15)-OH(9)/20:5(5Z,8Z,11Z,14Z,17Z)); PA(18:3(10,12,15)-OH(9)/21:0); PA(18:3(10,12,15)-OH(9)/22:0); PA(18:3(10,12,15)-OH(9)/22:1(13Z)); PA(18:3(10,12,15)-OH(9)/22:2(13Z,16Z)); PA(18:3(10,12,15)-OH(9)/22:4(7Z,10Z,13Z,16Z)); PA(18:3(10,12,15)-OH(9)/22:5(4Z,7Z,10Z,13Z,16Z)); PA(18:3(10,12,15)-OH(9)/22:5(7Z,10Z,13Z,16Z,19Z)); PA(18:3(10,12,15)-OH(9)/22:6(4Z,7Z,10Z,13Z,16Z,19Z)); PA(18:3(10,12,15)-OH(9)/24:0); PA(18:3(10,12,15)-OH(9)/24:1(15Z)); PA(18:3(10,12,15)-OH(9)/2:0); PA(18:3(10,12,15)-OH(9)/8:0); PA(18:3(10,12,15)-OH(9)/a-13:0); PA(18:3(10,12,15)-OH(9)/a-15:0); PA(18:3(10,12,15)-OH(9)/a-17:0); PA(18:3(10,12,15)-OH(9)/a-21:0); PA(18:3(10,12,15)-OH(9)/a-25:0); PA(18:3(10,12,15)-OH(9)/i-12:0); PA(18:3(10,12,15)-OH(9)/i-13:0); PA(18:3(10,12,15)-OH(9)/i-14:0); PA(18:3(10,12,15)-OH(9)/i-15:0); PA(18:3(10,12,15)-OH(9)/i-16:0); PA(18:3(10,12,15)-OH(9)/i-17:0); PA(18:3(10,12,15)-OH(9)/i-18:0); PA(18:3(10,12,15)-OH(9)/i-19:0); PA(18:3(10,12,15)-OH(9)/i-20:0); PA(18:3(10,12,15)-OH(9)/i-21:0); PA(18:3(10,12,15)-OH(9)/i-22:0); PA(18:3(10,12,15)-OH(9)/i-24:0); PA(18:3(10,12,15)-OH(9)/P-16:0); PA(18:3(6Z,9Z,12Z)/14:0); PA(18:3(6Z,9Z,12Z)/14:1(9Z)); PA(18:3(6Z,9Z,12Z)/15:0); PA(18:3(6Z,9Z,12Z)/16:0); PA(18:3(6Z,9Z,12Z)/16:1(9Z)); PA(18:3(6Z,9Z,12Z)/18:0); PA(18:3(6Z,9Z,12Z)/18:1(11Z)); PA(18:3(6Z,9Z,12Z)/18:1(12Z)-2OH(9,10)); PA(18:3(6Z,9Z,12Z)/18:1(12Z)-O(9S,10R)); PA(18:3(6Z,9Z,12Z)/18:1(9Z)); PA(18:3(6Z,9Z,12Z)/18:1(9Z)-O(12,13)); PA(18:3(6Z,9Z,12Z)/18:2(10E,12Z)+=O(9)); PA(18:3(6Z,9Z,12Z)/18:2(9Z,11E)+=O(13)); PA(18:3(6Z,9Z,12Z)/18:2(9Z,12Z)); PA(18:3(6Z,9Z,12Z)/18:3(10,12,15)-OH(9)); PA(18:3(6Z,9Z,12Z)/18:3(6Z,9Z,12Z)); PA(18:3(6Z,9Z,12Z)/18:3(9Z,12Z,15Z)); PA(18:3(6Z,9Z,12Z)/18:4(6Z,9Z,12Z,15Z)); PA(18:3(6Z,9Z,12Z)/20:0); PA(18:3(6Z,9Z,12Z)/20:1(11Z)); PA(18:3(6Z,9Z,12Z)/20:2(11Z,14Z)); PA(18:3(6Z,9Z,12Z)/20:3(5Z,11Z,14Z)-O(8,9)); PA(18:3(6Z,9Z,12Z)/20:3(5Z,8Z,11Z)); PA(18:3(6Z,9Z,12Z)/20:3(5Z,8Z,11Z)-O(14R,15S)); PA(18:3(6Z,9Z,12Z)/20:3(5Z,8Z,14Z)-O(11S,12R)); PA(18:3(6Z,9Z,12Z)/20:3(6,8,11)-OH(5)); PA(18:3(6Z,9Z,12Z)/20:3(8Z,11Z,14Z)); PA(18:3(6Z,9Z,12Z)/20:3(8Z,11Z,14Z)-2OH(5,6)); PA(18:3(6Z,9Z,12Z)/20:3(8Z,11Z,14Z)-O(5,6))